UTP and CTP de novo biosynthesis in an organism or community that the file does not name
Subsystem of metaCycRxns (SysBioChalmers/RAVEN), a genome-scale metabolic model of an organism or community that the file does not name. It holds 3 reactions.

1. ATP:nucleoside-phosphate phosphotransferase, EC 2.7.4.22, 2.7.4.14
   ATP + UMP -> ADP + UDP

2. ATP:nucleoside-diphosphate phosphatransferase, EC 2.7.4.6
   ATP + UDP -> ADP + UTP

3. UTP:ammonia ligase(ADP-forming), EC 6.3.4.2
   ATP + L-Glutamine + UTP + H2O -> ADP + CTP + L-Glutamate + 2 H+ + Phosphate